Proline biosynthesis in an organism or community that the file does not name
Subsystem of S. cerevisiae genome-scale model (desmondlun/MOST), a genome-scale metabolic model of an organism or community that the file does not name. It holds 9 reactions.

reaction | equation | compartment | EC | gene rule | PMID
PRO1: Glutamate 5-kinase | ATP + L-glutamate => ADP + D-alpha-glutamyl phosphate | cytosol | 2.7.2.11 | - | -
PRO2_1: Gamma-glutamyl phosphate reductase | D-alpha-glutamyl phosphate + NADH => L-glutamate 5-semialdehyde + NAD(+) + phosphate | cytosol | 1.2.1.41 | - | -
U66_: Spontaneous conversion | L-glutamate 5-semialdehyde <=> (S)-1-pyrroline-5-carboxylate | cytosol | - | - | -
PRO3_1: Pyrroline-5-carboxylate reductase | (S)-1-pyrroline-5-carboxylate + NADPH => L-proline + NADP(+) | cytosol | 1.5.1.2 | - | -
PRO2_2: Gamma-glutamyl phosphate reductase | D-alpha-glutamyl phosphate + NADPH => L-glutamate 5-semialdehyde + NADP(+) + phosphate | cytosol | 1.2.1.41 | - | -
PRO3_2: Pyrroline-5-carboxylate reductase | L-1-pyrroline-3-hydroxy-5-carboxylate + NADPH => NADP(+) + trans-4-hydroxy-L-proline | cytosol | 1.5.1.2 | - | -
PRO3_3: Pyrroline-5-carboxylate reductase | L-1-pyrroline-3-hydroxy-5-carboxylate + NADH => NAD(+) + trans-4-hydroxy-L-proline | cytosol | 1.5.1.2 | - | -
PUT1: Proline oxidase, mitochondrial | L-proline + NAD(+) => (S)-1-pyrroline-5-carboxylate + NADH | mitochondria | 1.5.99.8 | - | -
U67_: Spontaneous conversion | L-glutamate 5-semialdehyde <=> (S)-1-pyrroline-5-carboxylate | mitochondria | - | - | -